Reactions with no subsystem in Lactobacillus acetotolerans (part 2 of 2)
Subsystem of Lactobacillus acetotolerans strain UBA5511 (Tjmoutinho/Lactobacillus), a genome-scale metabolic model of Lactobacillus acetotolerans. It holds 228 reactions and 167 genes.

reaction | equation | compartment | EC | gene rule | PMID
6-methyl-3-oxo-octanoyl-ACP:NADP+ oxidoreductase | NADPH + H+ + 6-methyl-3-oxo-octanoyl-ACP → NADP + 6-methyl-3-hydroxy-octanoyl-ACP | cytosol | 1.1.1.0 | - | -
6-methyl-3-hydroxy-octanoyl-ACP hydro-lyase | 6-methyl-3-hydroxy-octanoyl-ACP → H2O + 6-methyl-trans-oct-2-enoyl-ACP | cytosol | 4.2.1.0 | - | -
6-methyl-trans-oct-2-enoyl-ACP:NAD+ oxidoreductase (A-specific) | NADH + H+ + 6-methyl-trans-oct-2-enoyl-ACP → NAD + 6-methyl-octanoyl-ACP | cytosol | 1.3.1.0 | 1600_._23_._peg_._1146 | -
6-methyl-octanoyl-ACP:malonyl-[acyl-carrier-protein] C-acyltransferase (decarboxylating) | Malonyl-acyl-carrierprotein- + 6-methyl-octanoyl-ACP → CO2 + ACP + 8-methyl-3-oxo-decanoyl-ACP | cytosol | 2.3.1.0 | 1600_._23_._peg_._1152 and 1600_._23_._peg_._1156 | -
8-methyl-3-oxo-decanoyl-ACP:NADP+ oxidoreductase | NADPH + H+ + 8-methyl-3-oxo-decanoyl-ACP → NADP + 8-methyl-3-hydroxy-decanoyl-ACP | cytosol | 1.1.1.0 | - | -
8-methyl-3-hydroxy-decanoyl-ACP hydro-lyase | 8-methyl-3-hydroxy-decanoyl-ACP → H2O + 8-methyl-trans-dec-2-enoyl-ACP | cytosol | 4.2.1.0 | - | -
8-methyl-trans-dec-2-enoyl-ACP:NAD+ oxidoreductase (A-specific) | NADH + H+ + 8-methyl-trans-dec-2-enoyl-ACP → NAD + 8-methyl-decanoyl-ACP | cytosol | 1.3.1.0 | 1600_._23_._peg_._1146 | -
8-methyl-decanoyl-ACP:malonyl-[acyl-carrier-protein] C-acyltransferase (decarboxylating) | Malonyl-acyl-carrierprotein- + 8-methyl-decanoyl-ACP → CO2 + ACP + 10-methyl-3-oxo-dodecanoyl-ACP | cytosol | 2.3.1.0 | 1600_._23_._peg_._1152 and 1600_._23_._peg_._1156 | -
10-methyl-3-oxo-dodecanoyl-ACP:NADP+ oxidoreductase | NADPH + H+ + 10-methyl-3-oxo-dodecanoyl-ACP → NADP + 10-methyl-3-hydroxy-dodecanoyl-ACP | cytosol | 1.1.1.0 | - | -
10-methyl-3-hydroxy-dodecanoyl-ACP hydro-lyase | 10-methyl-3-hydroxy-dodecanoyl-ACP → H2O + 10-methyl-trans-dodec-2-enoyl-ACP | cytosol | 4.2.1.0 | - | -
10-methyl-trans-dodec-2-enoyl-ACP:NAD+ oxidoreductase (A-specific) | NADH + H+ + 10-methyl-trans-dodec-2-enoyl-ACP → NAD + 10-methyl-dodecanoyl-ACP | cytosol | 1.3.1.0 | 1600_._23_._peg_._1146 | -
10-methyl-dodecanoyl-ACP:malonyl-[acyl-carrier-protein] C-acyltransferase (decarboxylating) | Malonyl-acyl-carrierprotein- + 10-methyl-dodecanoyl-ACP → CO2 + ACP + 12-methyl-3-oxo-tetra-decanoyl-ACP | cytosol | 2.3.1.0 | 1600_._23_._peg_._1152 and 1600_._23_._peg_._1156 | -
12-methyl-3-oxo-tetra-decanoyl-ACP:NADP+ oxidoreductase | NADPH + H+ + 12-methyl-3-oxo-tetra-decanoyl-ACP → NADP + 12-methyl-3-hydroxy-tetra-decanoyl-ACP | cytosol | 1.1.1.0 | - | -
12-methyl-3-hydroxy-tetra-decanoyl-ACP hydro-lyase | 12-methyl-3-hydroxy-tetra-decanoyl-ACP → H2O + 12-methyl-trans-tetra-dec-2-enoyl-ACP | cytosol | 4.2.1.0 | - | -
12-methyl-trans-tetra-dec-2-enoyl-ACP:NAD+ oxidoreductase (A-specific) | NADH + H+ + 12-methyl-trans-tetra-dec-2-enoyl-ACP → NAD + 12-methyl-tetra-decanoyl-ACP | cytosol | 1.3.1.0 | 1600_._23_._peg_._1146 | -
12-methyl-tetra-decanoyl-ACP:malonyl-[acyl-carrier-protein] C-acyltransferase (decarboxylating) | Malonyl-acyl-carrierprotein- + 12-methyl-tetra-decanoyl-ACP → CO2 + ACP + 14-methyl-3-oxo-hexa-decanoyl-ACP | cytosol | 2.3.1.0 | 1600_._23_._peg_._1152 and 1600_._23_._peg_._1156 | -
14-methyl-3-oxo-hexa-decanoyl-ACP:NADP+ oxidoreductase | NADPH + H+ + 14-methyl-3-oxo-hexa-decanoyl-ACP → NADP + 14-methyl-3-hydroxy-hexa-decanoyl-ACP | cytosol | 1.1.1.0 | - | -
14-methyl-3-hydroxy-hexa-decanoyl-ACP hydro-lyase | 14-methyl-3-hydroxy-hexa-decanoyl-ACP → H2O + 14-methyl-trans-hexa-dec-2-enoyl-ACP | cytosol | 4.2.1.0 | - | -
14-methyl-trans-hexa-dec-2-enoyl-ACP:NAD+ oxidoreductase (A-specific) | NADH + H+ + 14-methyl-trans-hexa-dec-2-enoyl-ACP → NAD + 14-methyl-hexa-decanoyl-ACP | cytosol | 1.3.1.0 | 1600_._23_._peg_._1146 | -
DNA replication | → DNA replication | cytosol | - | (1600_._23_._peg_._472 or 1600_._23_._peg_._539) and (1600_._23_._peg_._525 or 1600_._23_._peg_._86) and 1600_._23_._peg_._1115 and 1600_._23_._peg_._1170 and 1600_._23_._peg_._1404 and 1600_._23_._peg_._1405 and 1600_._23_._peg_._1408 and 1600_._23_._peg_._1409 and 1600_._23_._peg_._1411 and 1600_._23_._peg_._171 and 1600_._23_._peg_._235 and 1600_._23_._peg_._352 and 1600_._23_._peg_._361 and 1600_._23_._peg_._367 and 1600_._23_._peg_._532 and 1600_._23_._peg_._533 and 1600_._23_._peg_._73 and 1600_._23_._peg_._882 and 1600_._23_._peg_._883 | -
ATP:guanidinoethyyl-methyl-phosphate phosphotransferase | ATP + Guanidinoethyl methyl phosphate ⇌ ADP + H+ + N'-Phosphoguanidinoethyl methyl phosphate | cytosol | 2.7.3.7 | 1600_._23_._peg_._997 | -
ATP:D-ribose-5-phosphate 1-phosphotransferase | ATP + H+ + ribose-5-phosphate ⇌ ADP + Ribose 1,5-bisphosphate | cytosol | 2.7.1.18 | 1600_._23_._peg_._1274 | -
isohexadecanoyl-phosphatidate cytidylyltransferase | CTP + 1,2-diisohexadecanoyl-sn-glycerol 3-phosphate ⇌ PPi + H+ + CDP-1,2-diisohexadecanoylglycerol | cytosol | 2.7.7.41 | 1600_._23_._peg_._586 | -
rxn03463 | CMP-N-acetylneuraminate + GT1a ⇌ CMP + H+ + GQ1 | cytosol | 2.4.99.8 | 1600_._23_._peg_._164 | -
ATP:nucleoside-phosphate phosphotransferase | ATP + Nucleoside phosphate ⇌ ADP + NDP | cytosol | 2.7.4.4 | 1600_._23_._peg_._169 | -
CDP-diacylglycerol synthetase (n-C14:1) | CTP + 1,2-ditetradec-7-enoyl-sn-glycerol 3-phosphate ⇌ PPi + H+ + CDP-1,2-ditetradec-7-enoylglycerol | cytosol | 2.7.7.41 | 1600_._23_._peg_._586 | -
rxn03185 | CMP-N-acetylneuraminate + GD1a ⇌ CMP + H+ + GT1b | cytosol | 2.4.99.8 | 1600_._23_._peg_._164 | -
ATP:sedoheptulose 1-phosphotransferase | ATP + Volemulose ⇌ ADP + Sedoheptulose 1-phosphate | cytosol | 2.7.1.3 | 1600_._23_._peg_._479 | -
reduced-riboflavin:NAD+ oxidoreductase | NADH + 2 H+ + Riboflavin ⇌ NAD + Reduced riboflavin | cytosol | 1.5.1.30, 1.5.1.41 | 1600_._23_._peg_._161 | -
NAD kinase (dTTP) | NAD + TTP ⇌ NADP + H+ + dTDP | cytosol | 2.7.1.23 | 1600_._23_._peg_._401 | -
methionyl aminopeptidase | H2O + gly-pro-L → Glycine + L-Proline | cytosol | - | 1600_._23_._peg_._179 | -
isotetradecanoyl-phosphatidate cytidylyltransferase | CTP + 1,2-diisotetradecanoyl-sn-glycerol 3-phosphate ⇌ PPi + H+ + CDP-1,2-diisotetradecanoylglycerol | cytosol | 2.7.7.41 | 1600_._23_._peg_._586 | -
lactate oxidation | L-Lactate + Ubiquinone-8 → Pyruvate + Ubiquinol-8 | cytosol | 1.1.2.3 | 1600_._23_._peg_._1047 or 1600_._23_._peg_._729 | -
Biuret amidohydrolase | H2O + H+ + Biuret ⇌ CO2 + NH3 + Urea | cytosol | 3.5.1.84 | 1600_._23_._peg_._226 | -
14-methyl-trans-pentadec-2-enoyl-ACP:NAD+ oxidoreductase (A-specific) | NADH + H+ + 14-methyl-trans-pentadec-2-enoyl-ACP → NAD + 14-methyl-pentadecanoyl-ACP | cytosol | 1.3.1.0 | 1600_._23_._peg_._1146 | -
Undecaprenyl-diphospho-N-acetylmuramoyl-(N-acetylglucosamine)- | ATP + NH3 + Undecaprenyl-diphospho-N-acetylmuramoyl-(N-acetylglucosamine)-L-alanyl-D-glutamyl-L-lysyl-D-alanyl-D-alanine → ADP + Phosphate + H+ + Undecaprenyl-diphospho-N-acetylmuramoyl-(N-acetylglucosamine)-L-alanyl-D-glutaminyl-L-lysyl-D-alanyl-D-alanine | cytosol | 6.3.1.2 | 1600_._23_._peg_._1346 | -
10-methyl-trans-undec-2-enoyl-ACP:NAD+ oxidoreductase (A-specific) | NADH + H+ + 10-methyl-trans-undec-2-enoyl-ACP → NAD + 10-methyl-undecanoyl-ACP | cytosol | 1.3.1.0 | 1600_._23_._peg_._1146 | -
10-methyl-undecanoyl-ACP:malonyl-[acyl-carrier-protein] C-acyltransferase (decarboxylating) | Malonyl-acyl-carrierprotein- + 10-methyl-undecanoyl-ACP → CO2 + ACP + 12-methyl-3-oxo-tridecanoyl-ACP | cytosol | 2.3.1.0 | 1600_._23_._peg_._1152 and 1600_._23_._peg_._1156 | -
6-methyl-trans-hept-2-enoyl-ACP:NAD+ oxidoreductase (A-specific) | NADH + H+ + 6-methyl-trans-hept-2-enoyl-ACP → NAD + 6-methyl-heptanoyl-ACP | cytosol | 1.3.1.0 | 1600_._23_._peg_._1146 | -
6-methyl-heptanoyl-ACP:malonyl-[acyl-carrier-protein] C-acyltransferase (decarboxylating) | Malonyl-acyl-carrierprotein- + 6-methyl-heptanoyl-ACP → CO2 + ACP + 8-methyl-3-oxo-nonanoyl-ACP | cytosol | 2.3.1.0 | 1600_._23_._peg_._1152 and 1600_._23_._peg_._1156 | -
guanylate kinase (GMP:dATP) | H+ + dATP + GMP ⇌ GDP + dADP | cytosol | - | 1600_._23_._peg_._169 | -
rxn03282 | NAD + 5beta-Cholestane-3alpha,7alpha,26-triol ⇌ NADH + H+ + 3alpha,7alpha-Dihydroxy-5beta-cholestan-26-al | cytosol | 1.1.1.1 | 1600_._23_._peg_._841 | -
RNA transcription | → RNA transcription | cytosol | - | (1600_._23_._peg_._1076 or 1600_._23_._peg_._91) and 1600_._23_._peg_._1402 and 1600_._23_._peg_._434 and 1600_._23_._peg_._580 and 1600_._23_._peg_._681 and 1600_._23_._peg_._713 and 1600_._23_._peg_._714 and 1600_._23_._peg_._72 and 1600_._23_._peg_._92 | -
CDP-diacylglycerol synthetase (n-C12:0) | CTP + 1,2-didodecanoyl-sn-glycerol 3-phosphate ⇌ PPi + H+ + CDP-1,2-didodecanoylglycerol | cytosol | 2.7.7.41 | 1600_._23_._peg_._586 | -
Acetyl-CoA:maltose O-acetyltransferase | Acetyl-CoA + Maltose → CoA + Acetyl-maltose | cytosol | 2.3.1.79 | 1600_._23_._peg_._1332 | -
aminopeptidase | H2O + Ala-Leu → L-Alanine + L-Leucine | cytosol | 3.4.13.18 | 1600_._23_._peg_._179 | -
isotetradecanoyl-lipoteichoic acid synthesis (n=24), linked, unsubstituted | 24 CDPglycerol + Diglucosyl-1,2 diisotetradecanoylglycerol ⇌ 24 CMP + 24 H+ + Isotetradecanoyllipoteichoic acid (n=24), linked, unsubstituted | cytosol | 2.7.8.12 | 1600_._23_._peg_._1120 | -
isotetradecanoyl-lipoteichoic acid synthesis (n=24), unlinked, D-alanine substituted | 24 ATP + 24 D-Alanine + Isotetradecanoyllipoteichoic acid (n=24), linked, unsubstituted → 24 PPi + 24 AMP + 48 H+ + Isotetradecanoyllipoteichoic acid (n=24), linked, D-alanine substituted | cytosol | - | 1600_._23_._peg_._785 | -
Secondary_alcohol:NAD+ oxidoreductase | NAD + Secondary alcohol ⇌ NADH + H+ + Ketone | cytosol | 1.1.1.1 | 1600_._23_._peg_._841 | -
Protein biosynthesis | → Protein biosynthesis | cytosol | - | (1600_._23_._peg_._737 or 1600_._23_._peg_._738) and 1600_._23_._peg_._1003 and 1600_._23_._peg_._1012 and 1600_._23_._peg_._1043 and 1600_._23_._peg_._1049 and 1600_._23_._peg_._1050 and 1600_._23_._peg_._1135 and 1600_._23_._peg_._1171 and 1600_._23_._peg_._1173 and 1600_._23_._peg_._1174 and 1600_._23_._peg_._1212 and 1600_._23_._peg_._122 and 1600_._23_._peg_._1225 and 1600_._23_._peg_._1252 and 1600_._23_._peg_._129 and 1600_._23_._peg_._1293 and 1600_._23_._peg_._1319 and 1600_._23_._peg_._139 and 1600_._23_._peg_._140 and 1600_._23_._peg_._1403 and 1600_._23_._peg_._1410 and 1600_._23_._peg_._1412 and 1600_._23_._peg_._156 and 1600_._23_._peg_._157 and 1600_._23_._peg_._187 and 1600_._23_._peg_._211 and 1600_._23_._peg_._236 and 1600_._23_._peg_._237 and 1600_._23_._peg_._301 and 1600_._23_._peg_._436 and 1600_._23_._peg_._437 and 1600_._23_._peg_._443 and 1600_._23_._peg_._453 and 1600_._23_._peg_._542 and 1600_._23_._peg_._591 and 1600_._23_._peg_._673 and 1600_._23_._peg_._674 and 1600_._23_._peg_._680 and 1600_._23_._peg_._682 and 1600_._23_._peg_._683 and 1600_._23_._peg_._684 and 1600_._23_._peg_._688 and 1600_._23_._peg_._689 and 1600_._23_._peg_._690 and 1600_._23_._peg_._691 and 1600_._23_._peg_._692 and 1600_._23_._peg_._693 and 1600_._23_._peg_._694 and 1600_._23_._peg_._695 and 1600_._23_._peg_._696 and 1600_._23_._peg_._697 and 1600_._23_._peg_._698 and 1600_._23_._peg_._699 and 1600_._23_._peg_._700 and 1600_._23_._peg_._701 and 1600_._23_._peg_._702 and 1600_._23_._peg_._703 and 1600_._23_._peg_._704 and 1600_._23_._peg_._705 and 1600_._23_._peg_._706 and 1600_._23_._peg_._707 and 1600_._23_._peg_._708 and 1600_._23_._peg_._710 and 1600_._23_._peg_._711 and 1600_._23_._peg_._717 and 1600_._23_._peg_._721 and 1600_._23_._peg_._736 and 1600_._23_._peg_._771 and 1600_._23_._peg_._78 and 1600_._23_._peg_._82 and 1600_._23_._peg_._847 and 1600_._23_._peg_._852 and 1600_._23_._peg_._858 and 1600_._23_._peg_._859 and 1600_._23_._peg_._860 | -
D-Mannitol-1-phosphate:NAD+ 5-oxidoreductase | NAD + D-mannitol-1-phosphate ⇌ NADH + H+ + D-fructose-6-phosphate | cytosol | 1.1.1.17 | 1600_._23_._peg_._27 or 1600_._23_._peg_._27 | -
ITP:D-fructose-6-phosphate 1-phosphotransferase | ITP + D-fructose-6-phosphate ⇌ H+ + IDP + D-fructose-1,6-bisphosphate | cytosol | 2.7.1.11 | 1600_._23_._peg_._53 or 1600_._23_._peg_._54 | -
UTP:D-fructose-6-phosphate 1-phosphotransferase | UTP + D-fructose-6-phosphate ⇌ UDP + H+ + D-fructose-1,6-bisphosphate | cytosol | 2.7.1.11 | 1600_._23_._peg_._53 or 1600_._23_._peg_._54 | -
ADP:D-fructose-6-phosphate 1-phosphotransferase | ADP + D-fructose-6-phosphate ⇌ AMP + 2 H+ + D-fructose-1,6-bisphosphate | cytosol | 2.7.1.146 | 1600_._23_._peg_._988 | -
CTP:D-fructose-6-phosphate 1-phosphotransferase | CTP + D-fructose-6-phosphate ⇌ H+ + CDP + D-fructose-1,6-bisphosphate | cytosol | 2.7.1.11 | 1600_._23_._peg_._53 or 1600_._23_._peg_._54 | -
D-mannose-6-phosphate aldose-ketose-isomerase | D-mannose-6-phosphate ⇌ D-fructose-6-phosphate | cytosol | 5.3.1.8 | 1600_._23_._peg_._1094 | -
D-glucose-6-phosphate aldose-ketose-isomerase | D-glucose-6-phosphate ⇌ D-fructose-6-phosphate | cytosol | 5.3.1.9 | 1600_._23_._peg_._1087 | -
CDP-diacylglycerol synthetase (n-C16:1) | CTP + 1,2-dihexadec-9-enoyl-sn-glycerol 3-phosphate ⇌ PPi + H+ + CDP-1,2-dihexadec-9-enoylglycerol | cytosol | 2.7.7.41 | 1600_._23_._peg_._586 | -
anteisopentadecanoyl-phosphatidate cytidylyltransferase | CTP + 1,2-dianteisopentadecanoyl-sn-glycerol 3-phosphate ⇌ PPi + H+ + CDP-1,2-dianteisopentadecanoylglycerol | cytosol | 2.7.7.41 | 1600_._23_._peg_._586 | -
UDPglucosamine 4-epimerase | UDP-glucosamine ⇌ UDP-galactosamine | cytosol | 5.1.3.16 | 1600_._23_._peg_._1058 or 1600_._23_._peg_._119 | -
Arbutin 6-phosphate glucohydrolase | H2O + Arbutin-6P ⇌ D-glucose-6-phosphate + Quinol | cytosol | 3.2.1.86 | 1600_._23_._peg_._1019 or 1600_._23_._peg_._1060 or 1600_._23_._peg_._556 or 1600_._23_._peg_._564 or 1600_._23_._peg_._746 or 1600_._23_._peg_._837 | -
6-phospho-beta-glucosidase | H2O + Salicin-6P → D-glucose-6-phosphate + Saligenin | cytosol | - | 1600_._23_._peg_._1019 or 1600_._23_._peg_._1060 or 1600_._23_._peg_._556 or 1600_._23_._peg_._564 or 1600_._23_._peg_._746 or 1600_._23_._peg_._837 | -
ATP:erythritol 4-phosphotransferase | ATP + Phycite ⇌ ADP + D-Erythritol 4-phosphate | cytosol | 2.7.1.27 | 1600_._23_._peg_._826 | -
3-Oxooctodecanoyl-ACP:malonyl-[acyl-carrier-protein] C-acyltransferase (decarboxylating) | hexadecanoyl-acp + Malonyl-acyl-carrierprotein- → CO2 + ACP + 3-Oxooctodecanoyl-ACP | cytosol | 2.3.1.0 | 1600_._23_._peg_._1152 and 1600_._23_._peg_._1156 | -
rxn04132 | H2O + 5-Hydroxyisourate → CO2 + H+ + (R)-Allantoin | cytosol | - | - | -
anteisopentadecanoyl-lipoteichoic acid synthesis (n=24), linked, unsubstituted | 24 CDPglycerol + Diglucosyl-1,2 dianteisopentadecanoylglycerol ⇌ 24 CMP + 24 H+ + Anteisopentadecanoyllipoteichoic acid (n=24), linked, unsubstituted | cytosol | 2.7.8.12 | 1600_._23_._peg_._1120 | -
anteisopentadecanoyl-lipoteichoic acid synthesis (n=24), unlinked, D-alanine substituted | 24 ATP + 24 D-Alanine + Anteisopentadecanoyllipoteichoic acid (n=24), linked, unsubstituted → 24 PPi + 24 AMP + 47 H+ + Anteisopentadecanoyllipoteichoic acid (n=24), linked, D-alanine substituted | cytosol | - | 1600_._23_._peg_._785 | -
CDP-diacylglycerol synthetase (n-C18:1) | CTP + 1,2-dioctadec-11-enoyl-sn-glycerol 3-phosphate ⇌ PPi + H+ + CDP-1,2-dioctadec-11-enoylglycerol | cytosol | 2.7.7.41 | 1600_._23_._peg_._586 | -
rxn06750 | CMP-N-acetylneuraminate + GM2 ⇌ CMP + H+ + GD2 | cytosol | 2.4.99.8 | 1600_._23_._peg_._164 | -
CDP-diacylglycerol synthetase (n-C16:0) | CTP + 1,2-dihexadecanoyl-sn-glycerol 3-phosphate ⇌ PPi + H+ + CDP-1,2-dihexadecanoylglycerol | cytosol | 2.7.7.41 | 1600_._23_._peg_._586 | -
4-methyl-trans-pent-2-enoyl-ACP:NAD+ oxidoreductase (A-specific) | NADH + H+ + 4-methyl-trans-pent-2-enoyl-ACP → NAD + 4-methyl-pentanoyl-ACP | cytosol | 1.3.1.0 | 1600_._23_._peg_._1146 | -
4-methyl-pentanoyl-ACP:malonyl-[acyl-carrier-protein] C-acyltransferase (decarboxylating) | Malonyl-acyl-carrierprotein- + 4-methyl-pentanoyl-ACP → CO2 + ACP + 6-methyl-3-oxo-heptanoyl-ACP | cytosol | 2.3.1.0 | 1600_._23_._peg_._1152 and 1600_._23_._peg_._1156 | -
12-methyl-trans-tridec-2-enoyl-ACP:NAD+ oxidoreductase (A-specific) | NADH + H+ + 12-methyl-trans-tridec-2-enoyl-ACP → NAD + 12-methyl-tridecanoyl-ACP | cytosol | 1.3.1.0 | 1600_._23_._peg_._1146 | -
12-methyl-tridecanoyl-ACP:malonyl-[acyl-carrier-protein] C-acyltransferase (decarboxylating) | Malonyl-acyl-carrierprotein- + 12-methyl-tridecanoyl-ACP → CO2 + ACP + 14-methyl-3-oxo-pentadecanoyl-ACP | cytosol | 2.3.1.0 | 1600_._23_._peg_._1152 and 1600_._23_._peg_._1156 | -
[Protein]-L-serine epimerase | Protein serine ⇌ [Protein]-D-serine | cytosol | 5.1.1.16 | 1600_._23_._peg_._1204 | -
ADP:D-ribose-5-phosphate adenylyltransferase | ADP + ribose-5-phosphate ⇌ Phosphate + ADPribose | cytosol | 2.7.7.35 | 1600_._23_._peg_._1127 | -
isopentadecanoyl-lipoteichoic acid synthesis (n=24), linked, unsubstituted | 24 CDPglycerol + Diglucosyl-1,2 diisopentadecanoylglycerol ⇌ 24 CMP + 24 H+ + Isopentadecanoyllipoteichoic acid (n=24), linked, unsubstituted | cytosol | 2.7.8.12 | 1600_._23_._peg_._1120 | -
isopentadecanoyl-lipoteichoic acid synthesis (n=24), unlinked, D-alanine substituted | 24 ATP + 24 D-Alanine + Isopentadecanoyllipoteichoic acid (n=24), linked, unsubstituted → 24 PPi + 24 AMP + 48 H+ + Isopentadecanoyllipoteichoic acid (n=24), linked, D-alanine substituted | cytosol | - | 1600_._23_._peg_._785 | -
CMP-N-acetylneuraminate:alpha-N-acetylneuraminyl-2,3-beta-D-galactoside alpha-2,8-N-acetylneuraminyltransferase | CMP-N-acetylneuraminate + alpha-N-Acetylneuraminyl-2,3-beta-D-galactosyl-R ⇌ CMP + H+ + alpha-N-Acetylneuraminyl-2,8-alpha-N-acetylneuraminyl-2,3-beta-D- galactosyl-R | cytosol | 2.4.99.8 | 1600_._23_._peg_._164 | -
Lysolecithin 2,3-acylmutase | 3-Lysolecithin ⇌ 2-Lysolecithin | cytosol | 5.4.1.1 | 1600_._23_._peg_._22 | -
isopentadecanoyl-phosphatidate cytidylyltransferase | CTP + 1,2-diisopentadecanoyl-sn-glycerol 3-phosphate ⇌ PPi + H+ + CDP-1,2-diisopentadecanoylglycerol | cytosol | 2.7.7.41 | 1600_._23_._peg_._586 | -
6-phospho-beta-D-glucosyl-(1->4)-D-glucose 6-phosphoglucohydrolase | H2O + cellobiose 6-phoshate → D-Glucose + D-glucose-6-phosphate | cytosol | 3.2.1.86 | (1600_._23_._peg_._1019 or 1600_._23_._peg_._1060 or 1600_._23_._peg_._556 or 1600_._23_._peg_._564 or 1600_._23_._peg_._746 or 1600_._23_._peg_._837) or (1600_._23_._peg_._1019 or 1600_._23_._peg_._1060 or 1600_._23_._peg_._556 or 1600_._23_._peg_._564 or 1600_._23_._peg_._746 or 1600_._23_._peg_._837) | -
D-glucose aldose-ketose-isomerase | D-Glucose ⇌ D-Fructose | cytosol | 5.3.1.5 | 1600_._23_._peg_._1087 | -
8-methyl-trans-non-2-enoyl-ACP:NAD+ oxidoreductase (A-specific) | NADH + H+ + 8-methyl-trans-non-2-enoyl-ACP → NAD + 8-methyl-nonanoyl-ACP | cytosol | 1.3.1.0 | 1600_._23_._peg_._1146 | -
8-methyl-nonanoyl-ACP:malonyl-[acyl-carrier-protein] C-acyltransferase (decarboxylating) | Malonyl-acyl-carrierprotein- + 8-methyl-nonanoyl-ACP → CO2 + ACP + 10-methyl-3-oxo-undecanoyl-ACP | cytosol | 2.3.1.0 | 1600_._23_._peg_._1152 and 1600_._23_._peg_._1156 | -
myristoyl-lipoteichoic acid synthesis (n=24), linked, unsubstituted | 24 CDPglycerol + Diglucosyl-1,2 dimyristoylglycerol ⇌ 24 CMP + 24 H+ + Myristoyllipoteichoic acid (n=24), linked, unsubstituted | cytosol | 2.7.8.12 | 1600_._23_._peg_._1120 | -
myristoyl-lipoteichoic acid synthesis (n=24), unlinked, D-alanine substituted | 24 ATP + 24 D-Alanine + Myristoyllipoteichoic acid (n=24), linked, unsubstituted → 24 PPi + 24 AMP + 50 H+ + Myristoyllipoteichoic acid (n=24), linked, D-alanine substituted | cytosol | - | 1600_._23_._peg_._785 | -
Undecaprenyl-diphospho-N-acetylmuramoyl-(N-acetylglucosamine)- | ATP + NH3 + Undecaprenyl-diphospho-N-acetylmuramoyl--N-acetylglucosamine-L-ala-D-glu-meso-2-6-diaminopimeloyl-D-ala-D-ala → ADP + Phosphate + H+ + Undecaprenyl-diphospho-N-acetylmuramoyl-(N-acetylglucosamine)-L-alanyl-D-glutaminyl-meso-2,6-diaminopimeloyl-D-alanyl-D-alanine | cytosol | 6.3.1.2 | 1600_._23_._peg_._1346 | -
CDP-glycerol:poly(glycerophosphate) glycerophosphotransferase | 45 CDPglycerol + N-Acetyl-beta-D-mannosaminyl-1,4-N-acetyl-D- glucosaminyldiphosphoundecaprenol ⇌ 45 CMP + 45 H+ + Prenol-45n teichoic acid | cytosol | 2.7.8.12 | 1600_._23_._peg_._1120 and 1600_._23_._peg_._1120 | -
D-alanine-poly(phosphoribitol) ligase | 45 ATP + 45 D-Alanine + Prenol-45n teichoic acid → 45 PPi + 45 AMP + 90 H+ + Prenol-45n teichoic acid-alanine substituted | cytosol | 6.1.1.13 | 1600_._23_._peg_._782 and 1600_._23_._peg_._783 and 1600_._23_._peg_._785 | -
Poly(glycerol-phosphate) alpha-glucosyltransferase | 45 UDP-glucose + Prenol-45n teichoic acid → 45 UDP + Prenol-45n teichoic acid-glucose substituted | cytosol | 2.4.1.52 | - | -
adenylate kinase (Inorganic triphosphate) | AMP + Triphosphate ⇌ ADP + PPi | cytosol | - | 1600_._23_._peg_._686 | -
rxn04133 | H2O + 5-Hydroxyisourate → CO2 + H+ + Allantoin | cytosol | - | - | -
palmitoyl-lipoteichoic acid synthesis (n=24), linked, unsubstituted | 24 CDPglycerol + Diglucosyl-1,2 dipalmitoylglycerol ⇌ 24 CMP + 24 H+ + Palmitoyllipoteichoic acid (n=24), linked, unsubstituted | cytosol | 2.7.8.12 | 1600_._23_._peg_._1120 | -
palmitoyl-lipoteichoic acid synthesis (n=24), unlinked, D-alanine substituted | 24 ATP + 24 D-Alanine + Palmitoyllipoteichoic acid (n=24), linked, unsubstituted → 24 PPi + 24 AMP + 48 H+ + Palmitoyllipoteichoic acid (n=24), linked, D-alanine substituted | cytosol | - | 1600_._23_._peg_._785 | -
hydrogen peroxide reductase (thioredoxin) | H2O2 + trdrd → 2 H2O + trdox | cytosol | 1.11.1.- | Thioredoxin or Thioredoxin | -
trans-Octodec-2-enoyl-ACP:NAD+ oxidoreductase (A-specific) | NADH + H+ + trans-Octodec-2-enoyl-ACP → NAD + Octodecanoyl-ACP | cytosol | 1.3.1.0 | 1600_._23_._peg_._1146 | -
rxn06759 | CMP-N-acetylneuraminate + GM1 ⇌ CMP + H+ + GD1b | cytosol | 2.4.99.8 | 1600_._23_._peg_._164 | -
CDP-diacylglycerol synthetase (n-C14:0) | CTP + 1,2-ditetradecanoyl-sn-glycerol 3-phosphate ⇌ PPi + H+ + CDP-1,2-ditetradecanoylglycerol | cytosol | 2.7.7.41 | 1600_._23_._peg_._586 | -
trans-hexaprenyltranstransferase | Isopentenyldiphosphate + all-trans-Hexaprenyl diphosphate → PPi + H+ + all-trans-Heptaprenyl diphosphate | cytosol | 2.5.1.-, 2.5.1.30 | - | -
rxn12008 | Isopentenyldiphosphate + all-trans-Heptaprenyl diphosphate → PPi + H+ + Farnesylfarnesylgeraniol | cytosol | 2.5.1.- | - | -
TECA4S | H2O + 30 UDP-glucose + 30 UDP-N-acetyl-D-galactosamine → 30 UDP + 30 H+ + 30 UMP + tcam | cytosol | - | - | -
Lysophospholipase L2 (2-acylglycerophosphoglycerol, n-C18:0) | H+ + ocdca + Glycerophosphoglycerol → H2O + 2-Acyl-sn-glycero-3-phosphoglycerol octadecanoyl | cytosol | 3.1.1.5 | - | -
Phospholipase A1 (phosphatidylglycerol, n-C18:0) (periplasm) | H+ + ocdca + 2-Acyl-sn-glycero-3-phosphoglycerol octadecanoyl → H2O + Phosphatidylglycerol dioctadecanoyl | cytosol | 3.1.1.32 | - | -
stearoyl-cardiolipin synthase | 2 Phosphatidylglycerol dioctadecanoyl → Glycerol + Stearoylcardiolipin (B. subtilis) | cytosol | - | - | -
2-octaprenylphenol hydroxylase | O2 + 2 2-Octaprenylphenol → 2 2-Octaprenyl-6-hydroxyphenol | cytosol | - | - | -
Lysophospholipase L2 (2-acylglycerophosphoethanolamine, n-C18:0) | H+ + Glycerophosphoethanolamine + ocdca → H2O + 2-Acyl-sn-glycero-3-phosphoethanolamine (n-C18:0) | cytosol | 3.1.1.5 | - | -
Phospholipase A1 (phosphatidylethanolamine, n-C18:0) (periplasm) | H+ + ocdca + 2-Acyl-sn-glycero-3-phosphoethanolamine (n-C18:0) → H2O + phosphatidylethanolamine dioctadecanoyl | cytosol | 3.1.1.32 | - | -
2-octaprenyl-6-methoxyphenol hydroxylase | O2 + 2-Octaprenyl-6-methoxyphenol → H2O + 2-Octaprenyl-6-methoxy-1,4-benzoquinone | cytosol | - | - | -
biotin-carboxyl-carrier-protein:carbon-dioxide ligase (ADP-forming) | ATP + H2CO3 + Holo-[carboxylase] ⇌ ADP + Phosphate + H+ + Carboxybiotin-carboxyl-carrier protein | cytosol | 6.3.4.14 | 1600_._23_._peg_._1144 and 1600_._23_._peg_._1149 | -
Acetyl-CoA:carbon-dioxide ligase (ADP-forming) | Acetyl-CoA + Carboxybiotin-carboxyl-carrier protein → Malonyl-CoA + Holo-[carboxylase] | cytosol | 6.4.1.2 | 1600_._23_._peg_._1147 and 1600_._23_._peg_._1148 | -
L-Lactate dehydrogenase (menaquinone) | L-Lactate + Menaquinone 8 → Pyruvate + Menaquinol 8 | cytosol | 1.1.2.3 | 1600_._23_._peg_._1047 or 1600_._23_._peg_._729 | -
S-adenosylmethione:2-demthylmenaquinone methyltransferase (menaquinone 7) | S-Adenosyl-homocysteine + H+ + Menaquinone 7 → S-Adenosyl-L-methionine + 2dmmq7 | cytosol | - | - | -
S-adenosylmethione:2-demethylmenaquinone methyltransferase | S-Adenosyl-L-methionine + 2-Demethylmenaquinone 8 → S-Adenosyl-homocysteine + H+ + Menaquinone 8 | cytosol | - | - | -
1,4-dihydroxy-2-naphthoate octaprenyltransferase | NADH + CO2 + PPi + H+ + 2dmmq7 → NAD + 1-4-Dihydroxy-2-naphthoate + all-trans-Heptaprenyl diphosphate | cytosol | - | - | -